Monobactam biosynthesis - Mesorhizobium sp. INR15
KEGG pathway meir00261
Organism: Mesorhizobium sp. INR15 (Prokaryotes > Bacteria > Alphaproteobacteria > Hyphomicrobiales)
Projected from a reference pathway through KEGG orthologs, so not all of it need apply to this organism.
Only part of this genome's gene assignments is listed here.
Class: Metabolism > Biosynthesis of other secondary metabolites

[Reactions]
Sulfate => Adenylyl sulfate. ATP + Sulfate <=> Diphosphate + Adenylyl sulfate (R00529, EC 2.7.7.4). Catalysed by bifunctional enzyme CysN/CysC: cysN (GA829_27825); sulfate adenylyltransferase subunit 2: cysD (GA829_27830).

[Other genes on the map]
GA829_05315: aspartate-semialdehyde dehydrogenase [K00133; EC 1.2.1.11]
